One subsystem of 1383068.3 (emmamglass/PATHGENN), a genome-scale metabolic model of Campylobacter jejuni subsp. jejuni 00-2544: 34 reactions and 29 genes.
The model file names no subsystems; reactions are grouped by the subsystem or pathway that their identifiers have in BiGG, VMH, KEGG or MetaCyc, so a group may be only a fragment of its pathway.
Identifiers like nox:C5F49_07400 are KEGG genes, often of other species, which seem to stand in for this genome's matching genes.

1. P1,P4-Bis(5'-Uridyl)-Tetraphosphate Uridylohydrolase, EC 3.6.1.17
   UppppU + H2O -> UTP + UMP + H+  (cytosol)
   Genes: nox:C5F49_07400

2. ATP:UDP phosphotransferase, EC 2.7.4.6
   ATP + UDP <-> ADP + UTP  (cytosol)
   Genes: cje:Cj0332c

3. CTP aminohydrolase, EC 3.5.4.13
   H2O + CTP + H+ <-> NH3 + UTP  (cytosol)
   Genes: cje:Cj1292

4. CTP synthase, EC 6.3.4.2
   H2O + ATP + L-Glutamine + UTP -> ADP + Phosphate + L-Glutamate + CTP + 2 H+  (cytosol)
   Genes: cjj:CJJ81176_0054 or hhm:BN341_18130

5. ATP:CDP phosphotransferase, EC 2.7.4.6
   CDP + ATP <-> ADP + CTP  (cytosol)
   Genes: cje:Cj0332c

6. Utp:Ammonia Ligase (Adp-Forming), EC 6.3.4.2
   ATP + NH3 + UTP -> ADP + Phosphate + CTP + 2 H+  (cytosol)
   Genes: cjj:CJJ81176_0054 or hhm:BN341_18130

7. Rxnqt-4150, EC 3.1.3.5
   H2O + UMP -> Uridine + Phosphate  (cytosol)
   Genes: cje:Cj0293

8. Ump Kinase, EC 2.7.4.14, 2.7.4.22, 2.7.4.4
   ATP + H+ + UMP <-> ADP + UDP  (cytosol)
   Genes: cje:Cj1274c

9. Cytidine-5'-Monophosphate Phosphoribohydrolase, EC 3.2.2.10
   CMP + H2O <-> Cytosine + alpha-D-Ribose 5-phosphate  (cytosol)
   Genes: gni:GNIT_2476

10. 5'-Nucleotidase (Dcmp), EC 3.1.3.-, 3.1.3.5
   dCMP + H2O -> Deoxycytidine + Phosphate  (cytosol)
   Genes: fsa:C5Q98_00870 or cje:Cj0293

11. Atp:2'-Deoxy-5-Hydroxymethylcytidine-5'-Diphosphate Phosphotransferase, EC 2.7.4.6
   2'-Deoxy-5-hydroxymethylcytidine-5'-diphosphate + ATP <-> 2'-Deoxy-5-hydroxymethylcytidine-5'-triphosphate + ADP  (cytosol)
   Genes: cje:Cj0332c

12. ODCase, EC 4.1.1.23
   Orotidylic acid + H+ -> CO2 + UMP  (cytosol)
   Genes: cje:Cj0381c

13. Cytidine-5'-Monophosphate Phosphohydrolase, EC 3.1.3.5, 3.1.3.91
   H2O + CMP -> Cytidine + Phosphate  (cytosol)
   Genes: cje:Cj0293

14. 3-Hydroxypropionate:Nadp+ Oxidoreductase, EC 1.1.1.-, 1.1.1.298
   Hydracrylic acid + NADP <-> 3-Oxopropanoate + NADPH + H+  (cytosol)
   Genes: cjb:BN148_0833c

15. CARBPSYN-RXN, EC 6.3.5.5
   H2O + 2 ATP + L-Glutamine + H2CO3 -> 2 ADP + Phosphate + L-Glutamate + 2 H+ + Carbamoylphosphate  (cytosol)
   Genes: cje:Cj1494c or cjej:N564_00263 or haxi:HAALTHF_04080n

16. ASPCARBTRANS-RXN, EC 2.1.3.2
   L-Aspartate + Carbamoylphosphate -> N-Carbamoyl-L-aspartate + Phosphate + H+  (cytosol)
   Genes: cje:Cj1098

17. Dihydroorotase, EC 3.5.2.3
   H+ + N-Carbamoyl-L-aspartate <-> H2O + S-Dihydroorotate  (cytosol)
   Genes: cje:Cj0259 or cju:C8J_1139

18. (S)-dihydroorotate:quinone oxidoreductase, EC 1.3.5.2
   S-Dihydroorotate + Chinone <-> Orotate + Quinol  (cytosol)
   Genes: cje:Cj0804

19. OPRT, EC 2.4.2.10
   PPi + H+ + Orotidylic acid <-> PRPP + Orotate  (cytosol)
   Genes: cje:Cj0233c

20. UMP diphosphorylase, EC 2.4.2.9
   Uracil + PRPP -> PPi + H+ + UMP  (cytosol)
   Genes: cje:Cj1286c

21. 5'-nucleotidase (dTMP), EC 3.1.3.35, 3.1.3.5
   dTMP + H2O -> Thymidine + Phosphate  (cytosol)
   Genes: fsa:C5Q98_00870 or cje:Cj0293

22. 5'-Nucleotidase (Dump), EC 3.1.3.5
   dUMP + H2O -> Deoxyuridine + Phosphate  (cytosol)
   Genes: fsa:C5Q98_00870 or cje:Cj0293

23. ATP:deoxyuridine 5'-phosphotransferase, EC 2.7.1.21
   ATP + Deoxyuridine <-> ADP + H+ + dUMP  (cytosol)

24. ATP:dUMP phosphotransferase, EC 2.7.4.4, 2.7.4.9
   ATP + H+ + dUMP <-> dUDP + ADP  (cytosol)
   Genes: cje:Cj0766c

25. Dudp Phosphotransferase, EC 2.7.4.6
   ATP + dUDP <-> dUTP + ADP  (cytosol)
   Genes: cje:Cj0332c

26. Dutp Pyrophosphatase, EC 3.6.1.19, 3.6.1.23
   H2O + dUTP -> PPi + 2 H+ + dUMP  (cytosol)
   Genes: cje:Cj1374c

27. 5,10-Methylenetetrahydrofolate,Nadph:Dump C-Methyltransferase, EC 2.1.1.148
   5-10-Methylenetetrahydrofolate + dUMP + FADH2 <-> FAD + Tetrahydrofolate + dTMP  (cytosol)
   Genes: cje:Cj0026c

28. Thymidylate Kinase, EC 2.7.4.12, 2.7.4.13, 2.7.4.9
   ATP + H+ + dTMP <-> dTDP + ADP  (cytosol)
   Genes: cje:Cj0766c

29. Dtdp Phosphotransferase, EC 2.7.4.6
   ATP + dTDP <-> TTP + ADP  (cytosol)
   Genes: cje:Cj0332c

30. Dctp Deaminase, EC 3.5.4.13
   H2O + H+ + dCTP <-> NH3 + dUTP  (cytosol)
   Genes: cje:Cj1292

31. 2'-Deoxyuridine 5'-diphosphate:oxidized-thioredoxin, EC 1.17.4.1
   UDP + trdrd <-> H2O + dUDP + trdox  (cytosol)
   Genes: cje:Cj0024 or cje:Cj0231c

32. Thioredoxin Reductase (Nadph), EC 1.6.4.5, 1.8.1.9
   trdox + NADPH + H+ <-> trdrd + NADP  (cytosol)
   Genes: tsm:ASU32_13775 or cje:Cj0146c or bbev:BBEV_2608 or cje:Cj0559

33. 2'-Deoxycytidine diphosphate:oxidized-thioredoxin 2'-oxidoreductase, EC 1.17.4.1
   CDP + trdrd <-> H2O + dCDP + trdox  (cytosol)
   Genes: cje:Cj0024 or cje:Cj0231c

34. Dcdp Phosphotransferase, EC 2.7.4.6
   dCDP + ATP <-> dCTP + ADP  (cytosol)
   Genes: cje:Cj0332c

Subsystem: Pyrimidine metabolism